Carotenoid biosynthesis in Lactiplantibacillus plantarum
Subsystem of 1590.4735 (emmamglass/ProbioticsAndWomensHealth), a genome-scale metabolic model of Lactiplantibacillus plantarum. It holds 3 reactions and 1 gene.
The model file names no subsystems; reactions are grouped by the subsystem or pathway that their identifiers have in BiGG, VMH, KEGG or MetaCyc, so a group may be only a fragment of its pathway.
Gene identifiers with a prefix, such as lpl:lp_3263, appear to be sequence matches in KEGG and can belong to other species.

reaction | equation | compartment | EC | gene rule | PMID
Prephytoene-Diphosphate Synthase | 2 Geranylgeranyl diphosphate → PPi + H+ + Prephytoene diphosphate | cytosol | 2.5.1.32, 2.5.1.99 | lpl:lp_3263 | -
Prephytoene-Diphosphate Synthase | Prephytoene diphosphate ⇌ 15-cis-Phytoene + PPi + H+ | cytosol | 2.5.1.32 | lpl:lp_3263 | -
PSase | Prephytoene diphosphate ⇌ Phytoene + PPi + H+ | cytosol | 2.5.1.32 | lpl:lp_3263 | -